A KEGG organism pathway
Organism: Bartonella sp. JB63 (Prokaryotes > Bacteria > Alphaproteobacteria > Bartonella)
Genes are placed on KEGG's reference pathway by orthology. The organism may not use every step.

Interactions and regulation (reference wiring, genes placed by orthology):
Key: -> activation, -| inhibition, => induced expression, =| repressed expression, --- binding, -+- dissociation, ..> indirect effect, -/- lost interaction, ... state change.
Orthophosphate is linked to the complex of BJB63x_000590 [pstB] + BJB63x_000580 [pstA] + BJB63x_000560 [pstC] + BJB63x_000550 [pstS] (relation type not given)
L-Glutamate/L-Aspartate is linked to the complex of BJB63x_007910 [gltL] + BJB63x_007890 [gltJ] + BJB63x_007900 [gltK] + BJB63x_007880 [gltI] (relation type not given)
Lipoprotein is linked to the complex of BJB63x_005810 [lolD] + BJB63x_005800 [lolC_E_F] (relation type not given)
Lipopolysaccharide is linked to the complex of BJB63x_012180 [lptB] + BJB63x_004060 [lptG] + BJB63x_004070 [lptF] (relation type not given)
Heme is linked to the complex of BJB63x_013070 [ccmA] + BJB63x_013060 [ccmB] + BJB63x_013050 [ccmC] (relation type not given)
L-Valine/L-Leucine/L-Isoleucine is linked to the complex of BJB63x_006300 [livF] + BJB63x_006290 [livG] + BJB63x_006280 [livM] + BJB63x_006270 [livH] + BJB63x_006260 [livK] (relation type not given)
D-Methionine is linked to the complex of BJB63x_003510 [metN] + BJB63x_003500 [metI] + BJB63x_003520 [metQ] (relation type not given)
Fe2+/Manganese is linked to the complex of BJB63x_012810 [sitB] + BJB63x_012830 [sitD] + BJB63x_012820 [sitC] + BJB63x_012800 [sitA] (relation type not given)
Biotin is linked to the complex of BJB63x_000880 [bioN] + BJB63x_000890 [bioM] + BJB63x_000870 [bioY] (relation type not given)
Biotin is linked to BJB63x_000870 [bioY] (relation type not given)
sn-Glycerol 3-phosphate is linked to the complex of BJB63x_009340 [ugpC] + BJB63x_009330 [ugpE] + BJB63x_009320 [ugpA] + BJB63x_009310 [ugpB] (relation type not given)

Genes:
BJB63x_009310: carbohydrate ABC transporter substrate-binding protein, CUT1 family [K05813]
BJB63x_009320: carbohydrate ABC transporter membrane protein 1,CUT1 family [K05814]
BJB63x_009330: carbohydrate ABC transporter membrane protein 2,CUT1 family [K05815]
BJB63x_009340: carbohydrate ABC transporter ATP-binding protein, CUT1 family [K05816; EC 7.6.2.10]
BJB63x_000550: phosphate ABC transporter substrate-binding protein, PhoT family [K02040]
BJB63x_000560: phosphate ABC transporter membrane protein 1, PhoT family [K02037]
BJB63x_000580: phosphate ABC transporter membrane protein 2, PhoT family [K02038]
BJB63x_000590: phosphate ABC transporter ATP-binding protein, PhoT family [K02036; EC 7.3.2.1]
BJB63x_007880: amino acid ABC transporter substrate-binding protein, PAAT family [K10001]
BJB63x_007900: amino acid ABC transporter membrane protein 2, PAAT family [K10002]
BJB63x_007890: amino acid ABC transporter membrane protein 1, PAAT family [K10003]
BJB63x_007910: amino acid ABC transporter ATP-binding protein, PAAT family/L-glutamate ABC transporter ATP-bindingprotein/L-aspartate ABC transporter ATP-binding protein [K10004; EC 7.4.2.1]
BJB63x_006260: amino acid/amide ABC transporter substrate-binding protein, HAAT family [K01999]
BJB63x_006270: amino acid/amide ABC transporter membrane protein 1, HAAT family [K01997]
BJB63x_006280: amino acid/amide ABC transporter membrane protein 2, HAAT family [K01998]
BJB63x_006290: amino acid/amide ABC transporter ATP-binding protein 1, HAAT family [K01995]
BJB63x_006300: amino acid/amide ABC transporter ATP-binding protein 2, HAAT family [K01996]
BJB63x_003520: D-methionine transport system substrate-binding protein [K02073]
BJB63x_003500: D-methionine transport system permease protein [K02072]
BJB63x_003510: D-methionine transport system ATP-binding protein [K02071]
BJB63x_000500: microcin C transport system permease protein [K13894]
BJB63x_000510: microcin C transport system permease protein [K13895]
BJB63x_000520: microcin C transport system ATP-binding protein [K13896]
BJB63x_012800: manganese/iron transport system substrate-binding protein [K11604]
BJB63x_012820: manganese/iron transport system permease protein [K11605]
BJB63x_012830: manganese/iron transport system permease protein [K11606]
BJB63x_012810: manganese/iron transport system ATP-binding protein [K11607]
BJB63x_000870: biotin transport system substrate-specific component [K03523]
BJB63x_000880: biotin transport system permease protein [K16783]
BJB63x_000890: biotin transport system ATP-binding protein [K16784; EC 7.6.2.-]
BJB63x_005800: lipoprotein-releasing system permease protein [K09808]
BJB63x_005810: lipoprotein-releasing system ATP-binding protein [K09810; EC 7.6.2.-]
BJB63x_013050: heme exporter protein C [K02195]
BJB63x_013060: heme exporter protein B [K02194]
BJB63x_013070: heme exporter protein A [K02193; EC 7.6.2.5]
BJB63x_004070: lipopolysaccharide export system permease protein [K07091]
BJB63x_004060: lipopolysaccharide export system permease protein [K11720]
BJB63x_012180: lipopolysaccharide export system ATP-binding protein [K06861; EC 7.5.2.5]
BJB63x_011180: cell division transport system permease protein [K09811]
BJB63x_011170: cell division transport system ATP-binding protein [K09812]
BJB63x_012430: ATP-binding cassette, subfamily B [K11085; EC 7.5.2.6]
BJB63x_003830: ATP-binding cassette, subfamily B [K24821]
BJB63x_011200: macrolide transport system ATP-binding/permease protein [K05685; EC 7.6.2.-]

The pathway described above: ABC transporters - Bartonella sp. JB63
KEGG pathway barj02010
Class: Environmental Information Processing > Membrane transport
